One subsystem of Path2Models BMID000000141382, a genome-scale metabolic model of Corynebacterium urealyticum (strain ATCC 43042 / DSM 7109): 26 reactions and 49 genes.
The model assigns no subsystems; reactions are grouped by the KEGG pathway of their KEGG reaction, so a group may be only a fragment of its pathway. Arrows are two-way because the pipeline did not curate directions.

- (6S)-5,6,7,8-tetrahydrofolate + N-formylmethionyl-tRNA(fMet) ⇌ 10-formyltetrahydrofolate(2-) + Met-tRNA(Met) in the intracellular. 10-Formyltetrahydrofolate:L-methionyl-tRNA N-formyltransferase (EC 2.1.2.9), encoded by cur_0331 or cur_0978.
- H(+) + diphosphate(3-) + AMP + Met-tRNA(Met) ⇌ ATP + L-methionine zwitterion + tRNA(Met) in the intracellular. L-Methionine:tRNAMet ligase (AMP-forming) (EC 6.1.1.10), encoded by cur_0560 or MetaCyc_GJ8Y_571_MONOMER.
- H(+) + ATP + L-cysteine zwitterion + tRNA(Cys) ⇌ diphosphate(3-) + AMP + L-cysteinyl-tRNA(Cys) in the intracellular. L-Cysteine:tRNA(Cys) ligase (AMP-forming) (EC 6.1.1.16), encoded by cur_1671 or MetaCyc_GJ8Y_291_MONOMER or MetaCyc_GJ8Y_1056_MONOMER or MetaCyc_GJ8Y_1720_MONOMER.
- ATP + L-glutamate + tRNA(Glu) ⇌ diphosphate(3-) + AMP + L-glutamyl-tRNA(Glu) in the intracellular. L-glutamate:tRNA(Glu) ligase (AMP-forming) (EC 6.1.1.17, 6.1.1.24), encoded by cur_0770 or cur_1930 or MetaCyc_GJ8Y_783_MONOMER or MetaCyc_GJ8Y_1982_MONOMER.
- H2O + ATP + L-glutamine zwitterion + L-glutamyl-tRNA(Glu) ⇌ 2 H(+) + ADP + L-glutamate + Gln-tRNA(Gln) + phosphate in the intracellular. Glu-tRNA(Gln):L-glutamine amido-ligase(ADP-forming) (EC 6.3.5.7), encoded by cur_0734 or cur_0735 or cur_0739 or MetaCyc_GJ8Y_748_MONOMER or MetaCyc_GJ8Y_749_MONOMER or MetaCyc_GJ8Y_753_MONOMER.
- H(+) + diphosphate(3-) + AMP + Gln-tRNA(Gln) ⇌ ATP + L-glutamine zwitterion + tRNA(Gln) in the intracellular. L-Glutamine:tRNA(Gln) ligase (AMP-forming) (EC 6.1.1.18), no gene assigned.
- H2O + ATP + L-glutamine zwitterion + L-aspartyl-tRNA(Asn) ⇌ 2 H(+) + ADP + L-glutamate + Asn-tRNA(Asn) + phosphate in the intracellular. Asp-tRNA(Asn):L-glutamine amido-ligase (ADP-forming) (EC 6.3.5.6), encoded by cur_0734 or cur_0735 or cur_0739 or MetaCyc_GJ8Y_748_MONOMER.
- H(+) + diphosphate(3-) + AMP + Asn-tRNA(Asn) ⇌ L-asparagine zwitterion + ATP + tRNA(Asn) in the intracellular. L-Asparagine:tRNA(Asn) ligase (AMP-forming) (EC 6.1.1.22), no gene assigned.
- ATP + L-aspartate(1-) + tRNA(Asn) ⇌ diphosphate(3-) + AMP + L-aspartyl-tRNA(Asn) in the intracellular. L-Aspartate:tRNAAsp ligase (AMP-forming) (EC 6.1.1.-, 6.1.1.23), encoded by MetaCyc_GJ8Y_972_MONOMER.
- ATP + L-aspartate(1-) + tRNA(Asp) ⇌ diphosphate(3-) + AMP + L-aspartyl-tRNA(Asn) in the intracellular. L-Aspartate:tRNA(Asp) ligase (AMP-forming) (EC 6.1.1.12, 6.1.1.23), encoded by cur_0949 or MetaCyc_GJ8Y_972_MONOMER.
- H(+) + diphosphate(3-) + AMP + L-isoleucyl-tRNA(Ile) ⇌ L-isoleucine zwitterion + ATP + tRNA(Ile) in the intracellular. L-Isoleucine:tRNA(Ile) ligase (AMP-forming) (EC 6.1.1.5), encoded by cur_1195 or MetaCyc_GJ8Y_1224_MONOMER.
- H(+) + diphosphate(3-) + AMP + L-histidyl-tRNA(His) ⇌ L-histidine zwitterion + ATP + tRNA(His) in the intracellular. L-Histidine:tRNA(His) ligase (AMP-forming) (EC 6.1.1.21), encoded by cur_0947 or MetaCyc_GJ8Y_970_MONOMER.
- H(+) + diphosphate(3-) + AMP + L-phenylalanyl-tRNA(Phe) ⇌ ATP + tRNA(Phe) + L-phenylalanine in the intracellular. L-Phenylalanine:tRNA(Ala) ligase (AMP-forming) (EC 6.1.1.20), encoded by cur_1118 or cur_1119 or MetaCyc_GJ8Y_1146_MONOMER or MetaCyc_GJ8Y_1147_MONOMER.
- 2 H(+) + diphosphate(3-) + AMP + Arg-tRNA(Arg) ⇌ ATP + L-argininium(1+) + tRNA(Arg) in the intracellular. L-Arginine:tRNA(Arg) ligase (AMP-forming) (EC 6.1.1.19), encoded by cur_0692 or MetaCyc_GJ8Y_706_MONOMER.
- H(+) + diphosphate(3-) + AMP + glycyl-tRNA(Gly) ⇌ glycine + ATP + tRNA(Gly) in the intracellular. glycine:tRNA(Gly) ligase (AMP-forming) (EC 6.1.1.14), encoded by cur_1323 or MetaCyc_GJ8Y_1356_MONOMER.
- H(+) + diphosphate(3-) + AMP + L-seryl-tRNA(Ser) ⇌ ATP + L-serine + tRNA(Ser) in the intracellular. L-Serine:tRNA(Ser) ligase (AMP-forming) (EC 6.1.1.11), encoded by cur_0138 or MetaCyc_GJ8Y_144_MONOMER.
- H(+) + ATP + L-serine + tRNA(Sec) ⇌ diphosphate(3-) + AMP + L-seryl-tRNA(Sec) in the intracellular. L-serine:tRNASec ligase (AMP-forming) (EC 6.1.1.11), encoded by cur_0138 or MetaCyc_GJ8Y_144_MONOMER.
- H(+) + diphosphate(3-) + AMP + L-valyl-tRNA(Val) ⇌ L-valine zwitterion + ATP + tRNA(Val) in the intracellular. L-Valine:tRNAVal ligase (AMP-forming) (EC 6.1.1.9), encoded by cur_1375 or MetaCyc_GJ8Y_1408_MONOMER.
- H(+) + diphosphate(3-) + AMP + Ala-tRNA(Ala) ⇌ ATP + L-alanine zwitterion + tRNA(Ala) in the intracellular. L-Alanine:tRNA(Ala) ligase (AMP-forming) (EC 6.1.1.7), encoded by cur_0952 or MetaCyc_GJ8Y_975_MONOMER.
- H(+) + ATP + L-lysinium(1+) + MNXM95609 ⇌ diphosphate(3-) + AMP + L-lysyl-tRNA(Lys) in the intracellular. L-Lysine:tRNALys ligase (AMP-forming) (EC 6.1.1.6), encoded by cur_1689 or MetaCyc_GJ8Y_1738_MONOMER.
- H(+) + diphosphate(3-) + AMP + Leu-tRNA(Leu) ⇌ L-leucine zwitterion + ATP + tRNA(Leu) in the intracellular. L-Leucine:tRNA(Leu) ligase (AMP-forming) (EC 6.1.1.4), encoded by cur_1996 or MetaCyc_GJ8Y_2051_MONOMER.
- H(+) + diphosphate(3-) + AMP + L-threonyl-tRNA(Thr) ⇌ L-threonine zwitterion + ATP + tRNA(Thr) in the intracellular. L-Threonine:tRNA(Thr) ligase (AMP-forming) (EC 6.1.1.3), encoded by cur_0925 or MetaCyc_GJ8Y_948_MONOMER.
- H(+) + diphosphate(3-) + AMP + L-tryptophyl-tRNA(Trp) ⇌ ATP + tRNA(Trp) + L-tryptophan zwitterion in the intracellular. L-Tryptophan -tRNA(Trp) ligase (AMP-forming) (EC 6.1.1.2), encoded by cur_0429 or MetaCyc_GJ8Y_439_MONOMER.
- H(+) + diphosphate(3-) + AMP + L-tyrosyl-tRNA(Tyr) ⇌ ATP + L-tyrosine zwitterion + tRNA(Tyr) in the intracellular. L-Tyrosine:tRNA(Tyr) ligase (AMP-forming) (EC 6.1.1.1), encoded by cur_1101.
- H(+) + diphosphate(3-) + AMP + L-prolyl-tRNA(Pro) ⇌ L-proline + ATP + tRNA(Pro) in the intracellular. L-proline:tRNA(Pro) ligase (AMP-forming) (EC 6.1.1.15), encoded by cur_0845 or MetaCyc_GJ8Y_861_MONOMER.
- H(+) + ATP + tRNA(Gln) + L-glutamate ⇌ diphosphate(3-) + AMP + L-glutamyl-tRNA(Glu) in the intracellular. L-Glutamate:tRNA(Gln) ligase (AMP-forming) (EC 6.1.1.24), encoded by MetaCyc_GJ8Y_783_MONOMER.

Genes: cur_0331, cur_0978, cur_0770, cur_1930, MetaCyc_GJ8Y_783_MONOMER, MetaCyc_GJ8Y_1982_MONOMER, cur_1195, MetaCyc_GJ8Y_1224_MONOMER, cur_0947, MetaCyc_GJ8Y_970_MONOMER, cur_1118, cur_1119, MetaCyc_GJ8Y_1146_MONOMER, MetaCyc_GJ8Y_1147_MONOMER, cur_0692, MetaCyc_GJ8Y_706_MONOMER, cur_1671, MetaCyc_GJ8Y_291_MONOMER, MetaCyc_GJ8Y_1056_MONOMER, MetaCyc_GJ8Y_1720_MONOMER, cur_1323, MetaCyc_GJ8Y_1356_MONOMER, cur_0949, MetaCyc_GJ8Y_972_MONOMER, cur_0138, MetaCyc_GJ8Y_144_MONOMER, cur_0560, MetaCyc_GJ8Y_571_MONOMER, cur_1375, MetaCyc_GJ8Y_1408_MONOMER, cur_0952, MetaCyc_GJ8Y_975_MONOMER, cur_1689, MetaCyc_GJ8Y_1738_MONOMER, cur_1996, MetaCyc_GJ8Y_2051_MONOMER, cur_0925, MetaCyc_GJ8Y_948_MONOMER, cur_0429, MetaCyc_GJ8Y_439_MONOMER, cur_1101, cur_0845, MetaCyc_GJ8Y_861_MONOMER, cur_0734, cur_0735, cur_0739, MetaCyc_GJ8Y_748_MONOMER, MetaCyc_GJ8Y_749_MONOMER, MetaCyc_GJ8Y_753_MONOMER

Subsystem: Aminoacyl-tRNA biosynthesis